Alanine and Aspartate Metabolism in Nosocomiicoccus massiliensis NP2
Subsystem of EMBL GEMs Nosocomiicoccus massiliensis NP2, a genome-scale metabolic model of Nosocomiicoccus massiliensis NP2. It holds 5 reactions and 5 genes.
The model file names no subsystems; reactions are grouped by the subsystem or pathway that their identifiers have in BiGG, VMH, KEGG or MetaCyc, so a group may be only a fragment of its pathway.

1. Alanine racemase (ALAR), EC 5.1.1.1
   L-Alanine <-> D-Alanine  (cytosol)
   Genes: WP_040928278.1

2. L-alanine transaminase (ALATA_L), EC 2.6.1.2
   2-Oxoglutarate + L-Alanine <-> L-Glutamate + Pyruvate  (cytosol)
   Genes: WP_040928566.1

3. Aspartate transaminase (ASPTA), EC 2.6.1.1
   2-Oxoglutarate + L-Aspartate <-> L-Glutamate + Oxaloacetate  (cytosol)
   Genes: WP_040928130.1

4. Asparagine synthase (glutamine-hydrolysing) (ASNS1), EC 6.3.5.4
   L-Aspartate + ATP + L-Glutamine + H2O -> AMP + L-Asparagine + L-Glutamate + H+ + Diphosphate  (cytosol)
   Genes: WP_040929535.1

5. L-aspartase (ASPT), EC 4.3.1.1
   L-Aspartate -> Fumarate + Ammonium  (cytosol)
   Genes: WP_040928609.1

Genes: WP_040928278.1, WP_040928566.1, WP_040929535.1, WP_040928609.1, WP_040928130.1